Pyruvate metabolism in [Ruminococcus] torques (metagenomic species pangenome msp_0126)
Subsystem of Gut microbiome atlas model msp_0126, a genome-scale metabolic model of [Ruminococcus] torques (metagenomic species pangenome msp_0126). It holds 12 reactions.
The model file names no subsystems; reactions are grouped by the subsystem or pathway that their identifiers have in BiGG, VMH, KEGG or MetaCyc, so a group may be only a fragment of its pathway.

- PPi + AMP + Phosphoenolpyruvate => ATP + Phosphate + Pyruvate + H+ in the cytosol. ATP:pyruvate,orthophosphate phosphotransferase (EC 2.7.9.1), no gene assigned.
- O2 + Phosphate + Pyruvate + 2 H+ => CO2 + H2O2 + Acetylphosphate in the cytosol. Pyruvate:oxygen 2-oxidoreductase (phosphorylating) (EC 1.2.3.3), no gene assigned.
- H2O + Acetylphosphate => Phosphate + Acetate + 2 H+ in the cytosol. Acetyl phosphate phosphohydrolase (EC 3.6.1.7), no gene assigned.
- CoA + Pyruvate => Acetyl-CoA + Formate in the cytosol. Acetyl-CoA:formate C-acetyltransferase (EC 2.3.1.54), no gene assigned.
- NAD + L-Malate <=> NADH + CO2 + Pyruvate in the cytosol. (S)-Malate:NADP+ oxidoreductase(oxaloacetate-decarboxylating) (EC 1.1.1.38, 1.1.1.39, 1.1.1.40, 4.1.1.3), no gene assigned.
- NADP + L-Malate <=> NADPH + CO2 + Pyruvate in the cytosol. (S)-Malate:NADP+ oxidoreductase(oxaloacetate-decarboxylating) (EC 1.1.1.38, 1.1.1.39, 1.1.1.40, 4.1.1.3), no gene assigned.
- NADH + Pyruvate + H+ => NAD + D-Lactate in the cytosol. (R)-Lactate:NAD+ oxidoreductase (EC 1.1.1.28), no gene assigned.
- 2 Cytochrome c3+ + D-Lactate => Pyruvate + 2 H+ + 2 Cytochrome c2+ in the cytosol. (R)-Lactate:ferricytochrome-c 2-oxidoreductase (EC 1.1.2.4, 1.1.2.5), no gene assigned.
- Oxaloacetate + H+ => CO2 + Pyruvate in the cytosol. Oxaloacetate carboxy-lyase (EC 4.1.1.3), no gene assigned.
- H2O + (R)-S-Lactoylglutathione => GSH + H+ + D-Lactate in the cytosol. S-(2-Hydroxyacyl)glutathione hydrolase (EC 3.1.2.6), no gene assigned.
- Phosphoenolpyruvate + NDP => Pyruvate + NTP in the cytosol. NTP:pyruvate O2-phosphotransferase (EC 2.7.1.40), no gene assigned.
- (R)-S-Lactoylglutathione => GSH + 2-Oxopropanal in the cytosol. (R)-S-Lactoylglutathione methylglyoxal-lyase (isomerizing) (EC 4.4.1.5), no gene assigned.